One subsystem of Path2Models BMID000000141384, a genome-scale metabolic model of Thermanaerovibrio acidaminovorans (strain ATCC 49978 / DSM 6589 / Su883): 14 reactions and 25 genes.
The model assigns no subsystems; reactions are grouped by the KEGG pathway of their KEGG reaction, so a group may be only a fragment of its pathway. Arrows are two-way because the pipeline did not curate directions.

1. isocitrate hydro-lyase (cis-aconitate-forming), EC 4.2.1.3
   H2O + cis-aconitate(3-) <=> isocitrate(3-)  (intracellular)
   Genes: Taci_0020

2. citrate hydro-lyase (cis-aconitate-forming), EC 4.2.1.3, 4.2.1.4
   H2O + cis-aconitate(3-) <=> citrate  (intracellular)
   Genes: Taci_0020 or MetaCyc_GH4K_20_MONOMER

3. acetyl-CoA:oxaloacetate C-acetyltransferase (thioester-hydrolysing), EC 2.3.3.1, 2.3.3.3, 4.1.3.7
   H2O + acetyl-CoA(4-) + oxaloacetate <=> H(+) + CoA + citrate  (intracellular)
   Genes: Taci_0447 or Taci_0022 or Taci_0023 or Taci_0024 or Taci_0339 or Taci_0340 or Taci_0341 or Taci_1369 or Taci_1370 or Taci_1371

4. L-Glutamate:ammonia ligase (ADP-forming), EC 6.3.1.2
   H(+) + L-glutamine zwitterion + ADP + phosphate <=> NH4(+) + ATP + L-glutamate  (intracellular)
   Genes: Taci_1272 or Taci_1547 or Taci_0795 or MetaCyc_GH4K_1312_MONOMER or MetaCyc_GH4K_1605_MONOMER

5. L-glutamate:ferredoxin oxidoreductase (transaminating), EC 1.4.7.1
   2 H(+) + 2 reduced ferredoxin + 2-oxoglutarate + L-glutamine zwitterion <=> 2 oxidized ferredoxin + 2 L-glutamate  (intracellular)
   Genes: MetaCyc_GH4K_1150_MONOMER

6. glycine synthase, EC 1.4.4.2, 1.8.1.4, 2.1.2.10
   glycine + (6S)-5,6,7,8-tetrahydrofolate + NAD(+) <=> NADH(2-) + CO(2) + NH4(+) + (6R)-5,10-methylenetetrahydrofolate  (intracellular)
   Genes: MetaCyc_GH4K_103_MONOMER

7. 5,10-Methylenetetrahydrofolate:glycine hydroxymethyltransferase, EC 2.1.2.1
   (6R)-5,10-methylenetetrahydrofolate + H2O + glycine <=> L-serine + (6S)-5,6,7,8-tetrahydrofolate  (intracellular)
   Genes: Taci_1389 or MetaCyc_GH4K_1435_MONOMER

8. L-Serine:glyoxylate aminotransferase, EC 2.6.1.45
   L-serine + glyoxylate <=> glycine + 3-hydroxypyruvate  (intracellular)
   Genes: Taci_1389

9. 10-Formyltetrahydrofolate amidohydrolase, EC 3.5.1.10
   H2O + 10-formyltetrahydrofolate(2-) <=> H(+) + formate + (6S)-5,6,7,8-tetrahydrofolate  (intracellular)

10. (S)-malate:NAD+ oxidoreductase, EC 1.1.1.299, 1.1.1.37, 1.1.1.38
   H(+) + NADH(2-) + oxaloacetate <=> NAD(+) + (S)-malate  (intracellular)

11. (R)-Methylmalonyl-CoA CoA-carbonylmutase, EC 5.4.99.2
   succinyl-CoA(5-) <=> (R)-methylmalonyl-CoA(5-)  (intracellular)
   Genes: Taci_0288 or Taci_0289

12. Methylmalonyl-CoA epimerase, EC 5.1.99.1
   (R)-methylmalonyl-CoA(5-) <=> (S)-methylmalonyl-CoA(5-)  (intracellular)
   Genes: Taci_0290

13. 2-Phosphoglycolate phosphohydrolase, EC 3.1.3.18
   H2O + 2-phosphonatoglycolate(3-) <=> glycolate + phosphate  (intracellular)
   Genes: Taci_1267

14. (2S)-ethylmalonyl-CoA epimerase, EC 5.1.99.1
   (2S)-ethylmalonyl-CoA <=> (S)-ethylmalonyl-CoA  (intracellular)
   Genes: Taci_0290

Genes: Taci_0020, MetaCyc_GH4K_20_MONOMER, Taci_0447, Taci_0022, Taci_0023, Taci_0024, Taci_0339, Taci_0340, Taci_0341, Taci_1369, Taci_1370, Taci_1371, Taci_1272, Taci_1547, Taci_0795, MetaCyc_GH4K_1312_MONOMER, MetaCyc_GH4K_1605_MONOMER, Taci_1389, MetaCyc_GH4K_1435_MONOMER, Taci_0288, Taci_0289, Taci_0290, Taci_1267, MetaCyc_GH4K_1150_MONOMER, MetaCyc_GH4K_103_MONOMER

Subsystem: Glyoxylate and dicarboxylate metabolism